AGORA2 Escherichia coli O104 H4 str GOS1: Nucleotide salvage pathway
Organism: Escherichia coli O104 H4 str GOS1
4 reactions and 6 genes.

1. Adenine Phosphoribosyltransferase (ADPT), EC 2.4.2.7, 2.4.2.8
   Adenine + 5-Phospho-alpha-D-ribose 1-diphosphate → AMP + Diphosphate  (cytosol)
   Genes: WP_000127356.1 or IQ3_RS0117960

2. Guanine Phosphoribosyltransferase (GUAPRT), EC 2.4.2.22, 2.4.2.7, 2.4.2.8
   Guanine + 5-Phospho-alpha-D-ribose 1-diphosphate → GMP + Diphosphate  (cytosol)
   Genes: IQ3_RS0105720 or IQ3_RS0119085

3. Hypoxanthine Phosphoribosyltransferase (Hypoxanthine) (HXPRT), EC 2.4.2.8
   Hypoxanthine + 5-Phospho-alpha-D-ribose 1-diphosphate → IMP + Diphosphate  (cytosol)
   Genes: IQ3_RS0105720

4. uracil phosphoribosyltransferase (UPPRT), EC 2.4.2.9
   5-Phospho-alpha-D-ribose 1-diphosphate + uracil → Diphosphate + UMP  (cytosol)
   Genes: unknown gene and (WP_001386982.1 or IQ3_RS0102785)